SRR9220658.asm1 (Gibbons-Lab/2021_microbiome_course_data): Carbohydrates and related molecules
Organism: an organism or community that the file does not name
17 reactions and 13 genes.
The model file names no subsystems; reactions are grouped by the subsystem or pathway that their identifiers have in BiGG, VMH, KEGG or MetaCyc, so a group may be only a fragment of its pathway.

1. Aldehyde dehydrogenase  propanal  NAD (ALDD3)
   H2O + NAD+ + Propanal => 2 H+ + NADH + Propionate (n-C3:0)  (cytosol)
   Genes: k141_203_178
   MetaNetX MNXR95751

2. Aldehyde dehydrogenase  aminoacetaldehyde  NAD (ALDD31_1)
   Aminoacetaldehyde C2H5NO + H2O + NAD+ => Glycine + 2 H+ + NADH  (cytosol)
   Genes: k141_203_178
   MetaNetX MNXR95752

3. Aldehyde dehydrogenase  pentanal  NAD (ALDD5), EC 1.2.1.19, 1.2.1.24, 1.2.1.3
   H2O + NAD+ + Pentanal => 2 H+ + NADH + Pentanoate  (cytosol)
   Genes: k141_203_178
   MetaNetX MNXR95757

4. Aldehyde dehydrogenase  hexanal  NAD (ALDD6), EC 1.2.1.3, 1.2.1.36, 1.2.1.48, 1.2.1.5
   H2O + Hexanal + NAD+ => 2 H+ + Hexanoate (n-C6:0) + NADH  (cytosol)
   Genes: k141_203_178
   MetaNetX MNXR95758

5. Beta glucosidase  cellobiose (BG_CELLB), EC 3.2.1.21, 3.2.1.74
   Cellobiose + H2O => 2 D-Glucose  (extracellular space)
   Genes: k141_145_284 or k141_145_84
   KEGG R00306, R06104; MetaNetX MNXR96241

6. Beta glucosidase  methyl alpha D glucoside (BG_MADG), EC 3.2.1.21
   H2O + Alpha Methyl D glucoside => D-Glucose + Methanol  (extracellular space)
   Genes: k141_145_284
   MetaNetX MNXR142673

7. Beta glucosidase (BG_MBDG), EC 3.2.1.21
   H2O + Beta Methylglucoside => D-Glucose + Methanol  (extracellular space)
   Genes: k141_145_284
   MetaNetX MNXR96248

8. Galactarate dehydratase (GALCTD_1), EC 4.2.1.42
   D Galactarate => 5 Dehydro 4 deoxy D glucarate + H2O  (cytosol)
   Genes: k141_123_113
   Rhea 16005, 16006; KEGG R05608; MetaNetX MNXR99955

9. 5 dehydro 4 deoxyglucarate aldolase (GLCRAL_1), EC 4.1.2.20
   5 Dehydro 4 deoxy D glucarate => 2 Hydroxy 3 oxopropanoate + Pyruvate  (cytosol)
   Rhea 27726, 27727; KEGG R02754; MetaNetX MNXR100219

10. 2 hydroxy 3 oxopropionate reductase  NAD (HOXPRx), EC 1.1.1.60
   (R)-Glycerate + NAD+ <=> 2 Hydroxy 3 oxopropanoate + H+ + NADH  (cytosol)
   Genes: k141_123_110
   Rhea 18845, 18846; KEGG R01745; MetaNetX MNXR100682

11. Glucarate dehydratase (GLCRD_1), EC 4.2.1.40
   D-Glucarate => 5 Dehydro 4 deoxy D glucarate + H2O  (cytosol)
   Genes: k141_145_211
   Rhea 14573, 14574; KEGG R02752; MetaNetX MNXR100220

12. Glyoxalate carboligase (GLXCBL), EC 4.1.1.47
   2 Glyoxylate + H+ => 2 Hydroxy 3 oxopropanoate + CO2  (cytosol)
   Genes: k141_209_76
   Rhea 10136, 10137; KEGG R00013; MetaNetX MNXR100303

13. Inositol catabolic reactions  lumped (INSCR)
   2-Inosose + ATP => ADP + Dihydroxyacetone phosphate + 2 H+ + Malonate semialdehyde  (cytosol)
   Genes: k141_123_124 and k141_146_116
   MetaNetX MNXR100843

14. Methyl cis aconitase (MCA)
   2-Methylcitrate <=> Methylisocitrate  (cytosol)
   Genes: k141_203_153
   MetaNetX MNXR95385

15. B phosphoglucomutase (PGMT_B), EC 5.4.2.6
   Beta D glucose 6 phosphate <=> Beta D Glucose 1 phosphate  (cytosol)
   Genes: k141_63_172
   Rhea 20113, 20114; KEGG R02728; MetaNetX MNXR102549

16. Salicin 6 phosphate glucohydrolase (S6PG), EC 3.2.1.86
   H2O + Salicin 6-phosphate => 2 Hydroxymethyl phenol + D-Glucose 6-phosphate  (cytosol)
   Genes: k141_145_84 or k141_93_123 or (k141_145_84 and k141_93_123)
   MetaNetX MNXR95104

17. Tartrate decarboxylase (TARTDC), EC 4.1.1.73
   H+ + L-tartrate => CO2 + (R)-Glycerate  (cytosol)
   Genes: k141_93_187
   Rhea 13317, 13318; KEGG R01751; MetaNetX MNXR104719